One subsystem of AGORA2 Salmonella enterica subsp enterica serovar Enteritidis str CDC 2010K 1810, a genome-scale metabolic model of Salmonella enterica subsp enterica serovar Enteritidis str CDC 2010K 1810, version 2.01: 13 reactions and 14 genes.

- 5-amino-1-(5-phospho-D-ribosyl)imidazole + H2O → 4-Amino-5-hydroxymethyl-2-methylpyrimidine + glycolaldehyde + 0.5 O2 + phosphate in the cytosol. 4-amino-5-hydroxymethyl-2-methylpyrimidine synthetase, encoded by SEEE1810_RS34215.
- 4-Amino-5-hydroxymethyl-2-methylpyrimidine + ATP → 4-Amino-2-methyl-5-phosphomethylpyrimidine + ADP + H+ in the cytosol. hydroxymethylpyrimidine kinase (ATP) (EC 2.7.1.49), encoded by SEEE1810_RS29395.
- 4-Amino-2-methyl-5-phosphomethylpyrimidine + ATP → 2-Methyl-4-amino-5-hydroxymethylpyrimidine diphosphate + ADP in the cytosol. phosphomethylpyrimidine kinase (EC 2.7.4.7), encoded by 882879.3.1096_18.peg.
- 2-Methyl-4-amino-5-hydroxymethylpyrimidine diphosphate + 4-Methyl-5-(2-phosphoethyl)-thiazole + H+ → Diphosphate + Thiamin monophosphate in the cytosol. thiamine-phosphate diphosphorylase (EC 2.5.1.3), encoded by SEEE1810_RS34220.
- ATP + Thiamin monophosphate → ADP + Thiamine diphosphate in the cytosol. thiamine-phosphate kinase (EC 2.7.4.16), encoded by SEEE1810_RS32190.
- 2-Methyl-4-amino-5-hydroxymethylpyrimidine diphosphate + 4-Methyl-5-[2-(phosphonooxy)ethyl]-1,3-thiazole-2-carboxylate + 2 H+ ⇌ CO2 + Diphosphate + Thiamin monophosphate in the cytosol. Thiamine-phosphate diphosphorylase, encoded by 882879.3.2136_5.peg.
- 5-amino-1-(5-phospho-D-ribosyl)imidazole + H2O + NAD+ → 4-Amino-2-methyl-5-phosphomethylpyrimidine + 2 Formate + 3 H+ + NADH in the cytosol. 4-amino-2-methyl-5-phosphomethylpyrimidine synthetase, no gene assigned.
- 5-amino-1-(5-phospho-D-ribosyl)imidazole + S-Adenosyl-L-methionine → 4-Amino-2-methyl-5-phosphomethylpyrimidine + carbon monoxide + 5-Deoxyadenosine + Formate + 2 H+ + L-methionine in the cytosol. 4-amino-2-methyl-5-phosphomethylpyrimidine synthetase, encoded by 882879.3.2135_16.peg.
- 4-Methyl-5-(2-hydroxyethyl)-thiazole + ATP → 4-Methyl-5-(2-phosphoethyl)-thiazole + ADP + H+ in the cytosol. hydroxyethylthiazole kinase (EC 2.7.1.50), encoded by SEEE1810_RS29400.
- Adenylyl-[ThiS protein] + S-sulfanylcysteine-[IscS protein] + NADPH ⇌ AMP + HS-[IscS protein] + NADP+ + Thiocarboxy-[ThiS protein] in the cytosol. tRNA uracil 4-sulfurtransferase, encoded by 882879.3.1699_21.peg.
- 1-deoxy-D-xylulose 5-phosphate + Iminoglycine + Thiocarboxy-[ThiS protein] ⇌ 2-[(2R,5Z)-2-Carboxy-4-methylthiazol-5(2H)-ylidene]ethyl phosphate + 2 H2O + H+ + [ThiS protein] in the cytosol. Thiazole synthase, encoded by 882879.3.2139.peg.
- ATP + L-cysteine + 1-deoxy-D-xylulose 5-phosphate + L-tyrosine → 4-Hydroxy-benzyl alcohol + 4-Methyl-5-(2-phosphoethyl)-thiazole + L-alanine + AMP + CO2 + H2O + H+ + Diphosphate in the cytosol. thiazole phosphate synthesis, encoded by unknown genes and SEEE1810_RS34230 and SEEE1810_RS34235 and SEEE1810_RS34225 and unknown gene.
- ATP + Thiamin → ADP + H+ + Thiamin monophosphate in the cytosol. thiamine kinase (EC 2.7.1.89), encoded by SEEE1810_RS30205.

Genes: SEEE1810_RS34215, 882879.3.2135_16.peg, 882879.3.2139.peg, SEEE1810_RS29400, SEEE1810_RS29395, 882879.3.1096_18.peg, 882879.3.1699_21.peg, SEEE1810_RS34230, SEEE1810_RS34235, SEEE1810_RS34225, SEEE1810_RS30205, SEEE1810_RS32190, SEEE1810_RS34220, 882879.3.2136_5.peg

Subsystem: Thiamine metabolism